Metabolic pathways - Pantoea sp. PSNIH1 (part 7 of 9)
KEGG pathway pant01100
Organism: Pantoea sp. PSNIH1 (Prokaryotes > Bacteria > Enterobacteria > Pantoea)
The steps and any description are KEGG's general ones. This genome's genes are matched to them by orthology.

[Further reactions]
3-Sulfinylpyruvate <=> 3-Sulfino-L-alanine. 3-Sulfino-L-alanine + 2-Oxoglutarate <=> 3-Sulfinylpyruvate + L-Glutamate (R02619, EC 2.6.1.1). Catalysed by aspartate aminotransferase: PSNIH1_11265.
L-Cysteine + [Enzyme]-cysteine <=> [Enzyme]-S-sulfanylcysteine. [Enzyme]-cysteine + L-Cysteine <=> [Enzyme]-S-sulfanylcysteine + L-Alanine (R07460, EC 2.8.1.7). Catalysed by cysteine desulfurase: PSNIH1_01390.
Pyruvate <=> (R)-Lactate. (R)-Lactate + Quinone <=> Pyruvate + Hydroquinone (R11591, EC 1.1.5.12). Catalysed by D-lactate dehydrogenase (quinone): PSNIH1_10680.
Mercaptopyruvate <=> L-Cysteine. L-Cysteine + 2-Oxoglutarate <=> Mercaptopyruvate + Glutamate (R00896, EC 2.6.1.1). Catalysed by aspartate aminotransferase: PSNIH1_11265.
Phosphoenolpyruvate <=> Pyruvate. Nucleoside triphosphate + Pyruvate <=> NDP + Phosphoenolpyruvate (R02320, EC 2.7.1.40). Catalysed by pyruvate kinase: PSNIH1_12610, PSNIH1_14725.
Glyoxylate <=> Glycolate. Glycolate + NAD+ <=> Glyoxylate + NADH + H+ (R00717, EC 1.1.1.29). Catalysed by glycerate dehydrogenase: PSNIH1_p01435.
2-Oxoglutarate <=> Succinyl-CoA. 2-Oxoglutarate + CoA + NAD+ <=> Succinyl-CoA + CO2 + NADH + H+ (R08549, EC 1.2.1.105). Catalysed by 2-oxoglutarate dehydrogenase E1 component: PSNIH1_10350; dihydrolipoyl dehydrogenase: PSNIH1_08520; 2-oxoglutarate dehydrogenase E2 component (dihydrolipoamide succinyltransferase): PSNIH1_10355.
D-Glutamate <=> D-Glutamine. D-Glutamine + H2O <=> D-Glutamate + Ammonia (R01579, EC 3.5.1.2). Catalysed by glutaminase: PSNIH1_p01430.
Long-chain acyl-[acyl-carrier protein] <=> 5'-Methylthioadenosine. Acyl-[acyl-carrier protein] + S-Adenosyl-L-methionine <=> Acyl-carrier protein + 5'-Methylthioadenosine + N-Acyl-L-homoserine lactone (R08940, EC 2.3.1.184). Catalysed by acyl homoserine lactone synthase: PSNIH1_11580.
5'-Methylthioadenosine <=> 5'-S-Methyl-5'-thioinosine. 5'-Methylthioadenosine + H2O <=> 5'-S-Methyl-5'-thioinosine + Ammonia (R09660, EC 3.5.4.31). Catalysed by 5-methylthioadenosine/S-adenosylhomocysteine deaminase: PSNIH1_p00285.
2-Methylprop-2-enoyl-CoA <=> (S)-3-Hydroxyisobutyryl-CoA. 2-Methylprop-2-enoyl-CoA + H2O <=> (S)-3-Hydroxyisobutyryl-CoA (R04224, EC 4.2.1.17). Catalysed by 3-hydroxyacyl-CoA dehydrogenase / enoyl-CoA hydratase / 3-hydroxybutyryl-CoA epimerase: fadJ; 3-hydroxyacyl-CoA dehydrogenase / enoyl-CoA hydratase / 3-hydroxybutyryl-CoA epimerase / enoyl-CoA isomerase: fadB.
(S)-3-Hydroxyisobutyrate <=> (S)-Methylmalonate semialdehyde. (S)-3-Hydroxyisobutyrate + NAD+ <=> (S)-Methylmalonate semialdehyde + NADH + H+ (R05066, EC 1.1.1.31). Catalysed by 3-hydroxyisobutyrate dehydrogenase: PSNIH1_12980.
(S)-Methylmalonate semialdehyde <=> Propanoyl-CoA. (S)-Methylmalonate semialdehyde + CoA + NAD+ <=> Propanoyl-CoA + CO2 + NADH + H+ (R00935, EC 1.2.1.27). Catalysed by malonate-semialdehyde dehydrogenase (acetylating) / methylmalonate-semialdehyde dehydrogenase: PSNIH1_04790.
(S)-Methylmalonate semialdehyde <=> L-3-Aminoisobutanoate. L-Alanine + (S)-Methylmalonate semialdehyde <=> Pyruvate + L-3-Aminoisobutanoate (R04187, EC 2.6.1.18). Catalysed by beta-alanine--pyruvate transaminase: PSNIH1_p01080.
(9Z,12Z,15Z)-Octadecatrienoic acid <=> Phosphatidylcholine. Phosphatidylcholine + H2O <=> 1-Acyl-sn-glycero-3-phosphocholine + (9Z,12Z,15Z)-Octadecatrienoic acid (R07859, EC 3.1.1.4). Catalysed by phospholipase A1/A2: PSNIH1_06425.
(9Z,12Z,15Z)-Octadecatrienoic acid <=> Phosphatidylcholine. Phosphatidylcholine + H2O <=> 2-Acyl-sn-glycero-3-phosphocholine + (9Z,12Z,15Z)-Octadecatrienoic acid (R07860, EC 3.1.1.32). Catalysed by phospholipase A1/A2: PSNIH1_06425.
D-Phenylalanine <=> Phenylpyruvate. D-Phenylalanine + H2O + Quinone <=> Phenylpyruvate + Ammonia + Hydroquinone (R01374, EC 1.4.5.1). Catalysed by D-amino-acid dehydrogenase: PSNIH1_14350.
L-Phenylalanine <=> N-Acetyl-L-phenylalanine. Acetyl-CoA + L-Phenylalanine <=> CoA + N-Acetyl-L-phenylalanine (R00693, EC 2.3.1.53). Catalysed by L-phenylalanine/L-methionine N-acetyltransferase: PSNIH1_04955.
L-Phenylalanine <=> 2-Phenylacetamide. L-Phenylalanine + Oxygen <=> 2-Phenylacetamide + CO2 (R00698, EC 1.11.1.21). Catalysed by catalase-peroxidase: PSNIH1_09000.
Mandelonitrile <=> Prunasin. Prunasin + H2O <=> Mandelonitrile + D-Glucose (R02558, EC 3.2.1.21). Catalysed by beta-glucosidase: PSNIH1_10685.
Prunasin <=> Amygdalin. Prunasin + D-Glucose <=> Amygdalin + H2O (R02985, EC 3.2.1.21). Catalysed by beta-glucosidase: PSNIH1_10685.
Quercetin <=> Isoquercitrin. Isoquercitrin + H2O <=> Quercetin + beta-D-Glucose (R13065, EC 3.2.1.21). Catalysed by beta-glucosidase: PSNIH1_10685.
4-Coumaryl alcohol <=> p-Hydroxyphenyl lignin (R04007, EC 1.11.1.21). Catalysed by catalase-peroxidase: PSNIH1_09000.
Coniferyl alcohol <=> Guaiacyl lignin (R02596, EC 1.11.1.21). Catalysed by catalase-peroxidase: PSNIH1_09000.
Sinapyl alcohol <=> Syringyl lignin (R03919, EC 1.11.1.21). Catalysed by catalase-peroxidase: PSNIH1_09000.
Itaconate <=> Itaconyl-CoA. ATP + Itaconate + CoA <=> ADP + Orthophosphate + Itaconyl-CoA (R02404, EC 6.2.1.5). Catalysed by succinyl-CoA synthetase alpha subunit: PSNIH1_10365; succinyl-CoA synthetase beta subunit: sucC.
2-Deoxy-5-keto-D-gluconic acid 6-phosphate <=> 2-Deoxy-5-keto-D-gluconic acid. 2-Deoxy-5-keto-D-gluconic acid + ATP <=> 2-Deoxy-5-keto-D-gluconic acid 6-phosphate + ADP (R05661, EC 2.7.1.92). Catalysed by 5-dehydro-2-deoxygluconokinase: PSNIH1_04775.
D-Ribulose 5-phosphate <=> D-Ribulose. ATP + D-Ribulose <=> ADP + D-Ribulose 5-phosphate (R01526, EC 2.7.1.16). Catalysed by L-ribulokinase: PSNIH1_12855.
GTP <=> GMP. GTP + H2O <=> GMP + Diphosphate (R00426, EC 3.6.1.9). Catalysed by nucleoside triphosphate diphosphatase: mazG.
GTP <=> Guanosine 3'-diphosphate 5'-triphosphate. ATP + GTP <=> AMP + Guanosine 3'-diphosphate 5'-triphosphate (R00429, EC 2.7.6.5). Catalysed by GTP pyrophosphokinase: relA (PSNIH1_02075); GTP diphosphokinase / guanosine-3',5'-bis(diphosphate) 3'-diphosphatase: PSNIH1_05555.
Guanosine 3'-diphosphate 5'-triphosphate <=> Guanosine 3',5'-bis(diphosphate). Guanosine 3'-diphosphate 5'-triphosphate + H2O <=> Guanosine 3',5'-bis(diphosphate) + Orthophosphate (R03409, EC 3.6.1.11, 3.6.1.40). Catalysed by exopolyphosphatase / guanosine-5'-triphosphate,3'-diphosphate pyrophosphatase: PSNIH1_01260, PSNIH1_06250.
Guanosine 3',5'-bis(diphosphate) <=> GDP. Guanosine 3',5'-bis(diphosphate) + H2O <=> GDP + Diphosphate (R00336, EC 3.1.7.2). Catalysed by GTP diphosphokinase / guanosine-3',5'-bis(diphosphate) 3'-diphosphatase: PSNIH1_05555.
GDP <=> GTP. GTP + Pyruvate <=> GDP + Phosphoenolpyruvate (R00430, EC 2.7.1.40). Catalysed by pyruvate kinase: PSNIH1_12610, PSNIH1_14725.
GTP <=> 3',5'-Cyclic GMP. GTP <=> 3',5'-Cyclic GMP + Diphosphate (R00434, EC 4.6.1.1). Catalysed by adenylate cyclase, class 1: cyaA (PSNIH1_06370).
GMP <=> Guanosine. ATP + Guanosine <=> ADP + GMP (R01228, EC 2.7.1.73). Catalysed by inosine kinase: PSNIH1_09785.
Guanine <=> GMP. GMP + Diphosphate <=> Guanine + 5-Phospho-alpha-D-ribose 1-diphosphate (R01229, EC 2.4.2.22, 2.4.2.8). Catalysed by hypoxanthine phosphoribosyltransferase: PSNIH1_08550; xanthine phosphoribosyltransferase: PSNIH1_09085.
Xanthine <=> Xanthosine 5'-phosphate. Xanthosine 5'-phosphate + Diphosphate <=> Xanthine + 5-Phospho-alpha-D-ribose 1-diphosphate (R02142, EC 2.4.2.22, 2.4.2.8). Catalysed by hypoxanthine phosphoribosyltransferase: PSNIH1_08550; xanthine phosphoribosyltransferase: PSNIH1_09085.
Xanthosine 5'-phosphate <=> Xanthosine. Xanthosine 5'-phosphate + H2O <=> Xanthosine + Orthophosphate (R02719, EC 3.1.3.5). Catalysed by 5'-nucleotidase: PSNIH1_10200; 5'/3'-nucleotidase: surE; 5'-nucleotidase / UDP-sugar diphosphatase: ushA.
Xanthosine <=> Xanthine. Xanthosine + Orthophosphate <=> Xanthine + alpha-D-Ribose 1-phosphate (R02297, EC 2.4.2.1). Catalysed by purine-nucleoside phosphorylase: deoD; purine/pyrimidine-nucleoside phosphorylase: PSNIH1_09345.
dGTP <=> dGMP. dGTP + H2O <=> dGMP + Diphosphate (R01855, EC 3.6.1.-). Catalysed by XTP/dITP diphosphohydrolase: PSNIH1_02630, PSNIH1_p00595.
dGTP <=> Deoxyguanosine. dGTP + H2O <=> Deoxyguanosine + Triphosphate (R01856, EC 3.1.5.1). Catalysed by dGTPase: PSNIH1_08665.
Deoxyguanosine <=> dGMP. dGMP + H2O <=> Deoxyguanosine + Orthophosphate (R01968, EC 3.1.3.5, 3.1.3.89). Catalysed by 5'-nucleotidase: PSNIH1_10200; 5'/3'-nucleotidase: surE; 5'-deoxynucleotidase: PSNIH1_00045; 5'-nucleotidase / UDP-sugar diphosphatase: ushA.
Deoxyguanosine <=> Guanine. Deoxyguanosine + Orthophosphate <=> Guanine + 2-Deoxy-D-ribose 1-phosphate (R01969, EC 2.4.2.1). Catalysed by purine-nucleoside phosphorylase: deoD.
GTP <=> dGTP. GTP + Formate <=> dGTP + CO2 + H2O (R11633, EC 1.1.98.6). Catalysed by ribonucleoside-triphosphate reductase (formate): PSNIH1_07725.
Dihydrofolate <=> Folate. Dihydrofolate + NAD+ <=> Folate + NADH + H+ (R02235, EC 1.5.1.3). Catalysed by dihydrofolate reductase: folA; dihydrofolate reductase (trimethoprim resistance protein): PSNIH1_18560.
Folate <=> Tetrahydrofolate. Tetrahydrofolate + 2 NAD+ <=> Folate + 2 NADH + 2 H+ (R00937, EC 1.5.1.3). Catalysed by dihydrofolate reductase: folA; dihydrofolate reductase (trimethoprim resistance protein): PSNIH1_18560.
Tetrahydrofolate <=> 10-Formyltetrahydrofolate. 10-Formyltetrahydrofolate + H2O <=> Formate + Tetrahydrofolate (R00944, EC 3.5.1.10). Catalysed by formyltetrahydrofolate deformylase: PSNIH1_14235, PSNIH1_15605.
Folinic acid <=> 5,10-Methenyltetrahydrofolate. ATP + Folinic acid + H+ <=> ADP + Orthophosphate + 5,10-Methenyltetrahydrofolate (R02301, EC 6.3.3.2). Catalysed by 5-formyltetrahydrofolate cyclo-ligase: PSNIH1_02465.
Tetrahydrofolate <=> 10-Formyltetrahydrofolate. L-Methionyl-tRNA + 10-Formyltetrahydrofolate <=> Tetrahydrofolate + N-Formylmethionyl-tRNA (R03940, EC 2.1.2.9). Catalysed by methionyl-tRNA formyltransferase: fmt (PSNIH1_04255).
Tetrahydrofolate <=> 5,10-Methenyltetrahydrofolate. 5'-Phosphoribosylglycinamide + 5,10-Methenyltetrahydrofolate + H2O <=> 5'-Phosphoribosyl-N-formylglycinamide + Tetrahydrofolate (R04326, EC 2.1.2.2). Catalysed by phosphoribosylglycinamide formyltransferase 1: purN.
Folate <=> Tetrahydrofolate. Tetrahydrofolate + 2 NADP+ <=> Folate + 2 NADPH + 2 H+ (R00940, EC 1.5.1.3). Catalysed by dihydrofolate reductase: folA; dihydrofolate reductase (trimethoprim resistance protein): PSNIH1_18560.
Dihydrofolate <=> Folate. Dihydrofolate + NADP+ <=> Folate + NADPH + H+ (R02236, EC 1.5.1.3). Catalysed by dihydrofolate reductase: folA; dihydrofolate reductase (trimethoprim resistance protein): PSNIH1_18560.
Thiosulfate <=> Sulfite. Thiosulfate + Cyanide ion <=> Sulfite + Thiocyanate (R01931, EC 2.8.1.1). Catalysed by thiosulfate/3-mercaptopyruvate sulfurtransferase: sseA; thiosulfate sulfurtransferase: PSNIH1_04750.
P1,P4-Bis(5'-adenosyl)tetraphosphate <=> ADP. P1,P4-Bis(5'-adenosyl)tetraphosphate + H2O <=> 2 ADP (R00125, EC 3.6.1.41). Catalysed by bis(5'-nucleosyl)-tetraphosphatase (symmetrical): apaH (PSNIH1_08230).
AMP <=> Adenine. AMP + H2O <=> Adenine + D-Ribose 5-phosphate (R00182, EC 3.2.2.4). Catalysed by AMP nucleosidase: PSNIH1_15630; pyrimidine/purine-5'-nucleotide nucleosidase: PSNIH1_02150.
Adenosine <=> Adenine. Adenosine + Orthophosphate <=> Adenine + alpha-D-Ribose 1-phosphate (R01561, EC 2.4.2.1). Catalysed by purine-nucleoside phosphorylase: deoD; purine-nucleoside/S-methyl-5'-thioadenosine phosphorylase / adenosine deaminase: PSNIH1_01790, PSNIH1_03610; purine/pyrimidine-nucleoside phosphorylase: PSNIH1_09345.
AMP <=> Adenine. AMP + Diphosphate <=> Adenine + 5-Phospho-alpha-D-ribose 1-diphosphate (R00190, EC 2.4.2.7). Catalysed by adenine phosphoribosyltransferase: PSNIH1_09740.
ATP <=> AMP. ATP + H2O <=> AMP + Diphosphate (R00087, EC 3.6.1.9). Catalysed by nucleoside triphosphate diphosphatase: mazG.
ATP <=> 3',5'-Cyclic AMP. ATP <=> 3',5'-Cyclic AMP + Diphosphate (R00089, EC 4.6.1.1). Catalysed by adenylate cyclase, class 1: cyaA.
3',5'-Cyclic AMP <=> AMP. 3',5'-Cyclic AMP + H2O <=> AMP (R00191, EC 3.1.4.53). Catalysed by 3',5'-cyclic-AMP phosphodiesterase: PSNIH1_02960.
dATP <=> dADP. dATP + Pyruvate <=> dADP + Phosphoenolpyruvate (R01138, EC 2.7.1.40). Catalysed by pyruvate kinase: PSNIH1_12610, PSNIH1_14725.
dADP <=> dAMP. ATP + dAMP <=> ADP + dADP (R01547, EC 2.7.4.3). Catalysed by adenylate kinase: adk.
dAMP <=> Deoxyadenosine. dAMP + H2O <=> Deoxyadenosine + Orthophosphate (R02088, EC 3.1.3.5, 3.1.3.89). Catalysed by 5'-nucleotidase: PSNIH1_10200; 5'/3'-nucleotidase: surE; 5'-deoxynucleotidase: PSNIH1_00045; 5'-nucleotidase / UDP-sugar diphosphatase: ushA.
Deoxyadenosine <=> Deoxyinosine. Deoxyadenosine + H2O <=> Deoxyinosine + Ammonia (R02556, EC 3.5.4.4). Catalysed by adenosine deaminase: PSNIH1_12885.
Deoxyadenosine <=> Adenine. Deoxyadenosine + Orthophosphate <=> Adenine + 2-Deoxy-D-ribose 1-phosphate (R02557, EC 2.4.2.1). Catalysed by purine-nucleoside phosphorylase: deoD.
ATP <=> dATP. ATP + Formate <=> dATP + CO2 + H2O (R11634, EC 1.1.98.6). Catalysed by ribonucleoside-triphosphate reductase (formate): PSNIH1_07725.
Methanesulfonic acid <=> Sulfite. Methanesulfonic acid + Reduced FMN + Oxygen <=> FMN + Sulfite + H2O + Formaldehyde (R10206, EC 1.14.14.34, 1.14.14.5). Catalysed by FMN reductase: PSNIH1_11315; alkanesulfonate monooxygenase: PSNIH1_11305.
L-Methionine <=> Methanethiol. L-Methionine + H2O <=> Methanethiol + Ammonia + 2-Oxobutanoate (R00654, EC 4.4.1.11). Catalysed by methionine-gamma-lyase: PSNIH1_08545.
L-Methionine <=> L-Methionine S-oxide. L-Methionine + Thioredoxin disulfide + H2O <=> L-Methionine S-oxide + Thioredoxin (R02025, EC 1.8.4.14). Catalysed by L-methionine (R)-S-oxide reductase: PSNIH1_14650.
Cob(I)yrinate a,c diamide <=> Adenosyl cobyrinate a,c diamide. Cob(I)yrinate a,c diamide + ATP <=> Adenosyl cobyrinate a,c diamide + Triphosphate (R05220, EC 2.5.1.17). Catalysed by cob(I)alamin adenosyltransferase: PSNIH1_14055.
1-(5'-Phosphoribosyl)-5-amino-4-imidazolecarboxamide <=> 5-Amino-4-imidazolecarboxyamide. 1-(5'-Phosphoribosyl)-5-amino-4-imidazolecarboxamide + Diphosphate <=> 5-Amino-4-imidazolecarboxyamide + 5-Phospho-alpha-D-ribose 1-diphosphate (R04378, EC 2.4.2.7). Catalysed by adenine phosphoribosyltransferase: PSNIH1_09740.
IMP <=> Inosine. ATP + Inosine <=> ADP + IMP (R01131, EC 2.7.1.73). Catalysed by inosine kinase: PSNIH1_09785.
Hypoxanthine <=> Deoxyinosine. Deoxyinosine + Orthophosphate <=> Hypoxanthine + 2-Deoxy-D-ribose 1-phosphate (R02748, EC 2.4.2.1). Catalysed by purine-nucleoside phosphorylase: deoD.
IMP <=> Hypoxanthine. IMP + Diphosphate <=> Hypoxanthine + 5-Phospho-alpha-D-ribose 1-diphosphate (R01132, EC 2.4.2.8). Catalysed by hypoxanthine phosphoribosyltransferase: PSNIH1_08550.
IMP <=> GMP. IMP + Ammonia + NADP+ <=> GMP + NADPH + H+ (R01134, EC 1.7.1.7). Catalysed by GMP reductase: PSNIH1_08460.
Dimethylallyl diphosphate <=> tRNA containing 6-isopentenyladenosine. Dimethylallyl diphosphate + tRNA adenine <=> Diphosphate + tRNA containing 6-isopentenyladenosine (R01122, EC 2.5.1.75). Catalysed by tRNA dimethylallyltransferase: miaA (PSNIH1_03965).
3-Methyl-2-oxobutanoic acid <=> L-Valine. L-Valine + Pyruvate <=> 3-Methyl-2-oxobutanoic acid + L-Alanine (R01215, EC 2.6.1.66). Catalysed by valine--pyruvate aminotransferase: avtA (PSNIH1_05975); alanine-synthesizing transaminase: PSNIH1_00040.
2-Oxobutanoate <=> Propanoyl-CoA. 2-Oxobutanoate + CoA <=> Propanoyl-CoA + Formate (R06987, EC 2.3.1.54). Catalysed by formate C-acetyltransferase: PSNIH1_11160.
D-Fructose <=> D-Fructose 6-phosphate. ATP + D-Fructose <=> ADP + D-Fructose 6-phosphate (R00760, EC 2.7.1.4). Catalysed by fructokinase: PSNIH1_09355, PSNIH1_p00125.
D-Fructose 1-phosphate <=> Glycerone phosphate. D-Fructose 1-phosphate <=> Glycerone phosphate + D-Glyceraldehyde (R02568, EC 4.1.2.13). Catalysed by fructose-bisphosphate aldolase, class II: PSNIH1_02510, PSNIH1_15650.
D-Fructose 1-phosphate <=> D-Fructose 1,6-bisphosphate. ATP + D-Fructose 1-phosphate <=> ADP + D-Fructose 1,6-bisphosphate (R13203, EC 2.7.1.56). Catalysed by 1-phosphofructokinase: fruK (PSNIH1_16290).
D-Mannose <=> D-Mannose 6-phosphate. Protein N(pi)-phospho-L-histidine + D-Mannose <=> Protein histidine + D-Mannose 6-phosphate (R02630, EC 2.7.1.191). Catalysed by mannose PTS system EIIAB component: PSNIH1_14460; mannose PTS system EIIC component: PSNIH1_14465; mannose PTS system EIID component: PSNIH1_14470.
D-Fructose <=> D-Fructose 1-phosphate. Protein N(pi)-phospho-L-histidine + D-Fructose <=> Protein histidine + D-Fructose 1-phosphate (R03232, EC 2.7.1.202). Catalysed by fructose PTS system EIIBC or EIIC component: PSNIH1_16285.
alpha-D-Glucose <=> beta-D-Glucose (R01602, EC 5.1.3.3). Catalysed by aldose 1-epimerase: galM.
beta-D-Glucose <=> beta-D-Glucose 6-phosphate. ATP + beta-D-Glucose <=> ADP + beta-D-Glucose 6-phosphate (R01600, EC 2.7.1.2). Catalysed by glucokinase: glk.
alpha-D-Glucose 6-phosphate <=> alpha-D-Glucose. Protein N(pi)-phospho-L-histidine + D-Glucose <=> Protein histidine + alpha-D-Glucose 6-phosphate (R02738, EC 2.7.1.199). Catalysed by sugar PTS system EIIA component: PSNIH1_00980; glucose PTS system EIICB or EIICBA component: PSNIH1_11950; maltose/glucose PTS system EIICB component: PSNIH1_13950.
CTP <=> CMP. CTP + H2O <=> CMP + Diphosphate (R00515, EC 3.6.1.9, 3.6.1.-). Catalysed by nucleoside triphosphate diphosphatase: mazG; nucleoside triphosphate pyrophosphatase: PSNIH1_04090.
CMP <=> Cytosine. CMP + H2O <=> Cytosine + D-Ribose 5-phosphate (R00510, EC 3.2.2.10). Catalysed by pyrimidine/purine-5'-nucleotide nucleosidase: PSNIH1_02150.
CMP <=> Cytidine. CMP + H2O <=> Cytidine + Orthophosphate (R00511, EC 3.1.3.5, 3.1.3.-). Catalysed by 5'-nucleotidase: PSNIH1_10200; 5'/3'-nucleotidase: surE; pyrimidine 5'-nucleotidase: PSNIH1_08045; 5'-nucleotidase / UDP-sugar diphosphatase: ushA.
Cytidine <=> Uridine. Cytidine + H2O <=> Uridine + Ammonia (R01878, EC 3.5.4.5). Catalysed by cytidine deaminase: PSNIH1_16145.
Cytidine <=> Cytosine. Cytidine + Orthophosphate <=> Cytosine + alpha-D-Ribose 1-phosphate (R02296, EC 2.4.2.2). Catalysed by purine/pyrimidine-nucleoside phosphorylase: PSNIH1_09345.
CMP <=> Cytidine. ATP + Cytidine <=> ADP + CMP (R00513, EC 2.7.1.48). Catalysed by uridine kinase: PSNIH1_16020.
CMP <=> Cytidine. UTP + Cytidine <=> UDP + CMP (R00516). Catalysed by uridine kinase: PSNIH1_16020.
CMP <=> Cytidine. GTP + Cytidine <=> GDP + CMP (R00517, EC 2.7.1.48). Catalysed by uridine kinase: PSNIH1_16020.
CMP <=> Cytidine. dATP + Cytidine <=> dADP + CMP (R01548). Catalysed by uridine kinase: PSNIH1_16020.
CMP <=> Cytidine. dGTP + Cytidine <=> dGDP + CMP (R02091). Catalysed by uridine kinase: PSNIH1_16020.
CMP <=> Cytidine. dCTP + Cytidine <=> dCDP + CMP (R02371). Catalysed by uridine kinase: PSNIH1_16020.
CMP <=> Cytidine. dUTP + Cytidine <=> dUDP + CMP (R02372). Catalysed by uridine kinase: PSNIH1_16020.
CDP <=> CMP. ATP + CMP <=> ADP + CDP (R00512, EC 2.7.4.25). Catalysed by CMP/dCMP kinase: PSNIH1_11185.
dCTP <=> dUTP. dCTP + H2O <=> dUTP + Ammonia (R02325, EC 3.5.4.13). Catalysed by dCTP deaminase: PSNIH1_16015.
dUDP <=> dUMP. ATP + dUMP <=> ADP + dUDP (R02098, EC 2.7.4.9). Catalysed by dTMP kinase: PSNIH1_11935.
dUTP <=> UTP. UTP + Formate <=> dUTP + CO2 + H2O (R11635, EC 1.1.98.6). Catalysed by ribonucleoside-triphosphate reductase (formate): PSNIH1_07725.
CTP <=> dCTP. CTP + Formate <=> dCTP + CO2 + H2O (R11636, EC 1.1.98.6). Catalysed by ribonucleoside-triphosphate reductase (formate): PSNIH1_07725.
D-Serine <=> Pyruvate. D-Serine <=> Pyruvate + Ammonia (R00221, EC 4.3.1.18). Catalysed by D-serine dehydratase: PSNIH1_p01555.
L-Serine <=> Dehydroalanine. L-Serine <=> Dehydroalanine + H2O (R00590, EC 4.3.1.17). Catalysed by L-serine dehydratase: PSNIH1_14445, PSNIH1_15575.
L-Serine <=> 5,10-Methylenetetrahydromethanopterin. L-Serine + 5,6,7,8-Tetrahydromethanopterin <=> 5,10-Methylenetetrahydromethanopterin + Glycine + H2O (R09099, EC 2.1.2.1). Catalysed by glycine hydroxymethyltransferase: PSNIH1_01435, glyA.
D-Glycerate <=> 2-Hydroxy-3-oxopropanoate. D-Glycerate + NAD+ <=> 2-Hydroxy-3-oxopropanoate + NADH + H+ (R01745, EC 1.1.1.60). Catalysed by 2-hydroxy-3-oxopropionate reductase: garR (PSNIH1_02095).
D-Glycerate <=> 2-Hydroxy-3-oxopropanoate. D-Glycerate + NADP+ <=> 2-Hydroxy-3-oxopropanoate + NADPH + H+ (R01747, EC 1.1.1.60). Catalysed by 2-hydroxy-3-oxopropionate reductase: garR.
Chitobiose <=> N-Acetyl-D-glucosamine. Chitobiose + H2O <=> 2 N-Acetyl-D-glucosamine (R00022, EC 3.2.1.52). Catalysed by beta-N-acetylhexosaminidase: PSNIH1_11975.
Uroporphyrinogen I <=> Coproporphyrinogen I. Uroporphyrinogen I <=> Coproporphyrinogen I + 4 CO2 (R04972, EC 4.1.1.37). Catalysed by uroporphyrinogen decarboxylase: hemE.
Heme <=> Heme O. Heme + H2O + trans,trans-Farnesyl diphosphate <=> Heme O + Diphosphate (R07411, EC 2.5.1.141). Catalysed by heme o synthase: PSNIH1_09530.
Hydroxyproline <=> L-1-Pyrroline-3-hydroxy-5-carboxylate. Hydroxyproline + NAD+ <=> L-1-Pyrroline-3-hydroxy-5-carboxylate + NADH + H+ (R03291, EC 1.5.1.2). Catalysed by pyrroline-5-carboxylate reductase: PSNIH1_09320.
Hydroxyproline <=> L-1-Pyrroline-3-hydroxy-5-carboxylate. Hydroxyproline + NADP+ <=> L-1-Pyrroline-3-hydroxy-5-carboxylate + NADPH + H+ (R03293, EC 1.5.1.2). Catalysed by pyrroline-5-carboxylate reductase: PSNIH1_09320.
alpha-D-Ribose 1-phosphate <=> D-Ribose 5-phosphate (R01057, EC 5.4.2.2, 5.4.2.7). Catalysed by phosphoglucomutase: PSNIH1_10260; phosphopentomutase: PSNIH1_02800.
UMP <=> UTP. UTP + H2O <=> UMP + Diphosphate (R00662, EC 3.6.1.9, 3.6.1.-). Catalysed by nucleoside triphosphate diphosphatase: mazG; nucleoside triphosphate pyrophosphatase: PSNIH1_04090; UTP pyrophosphatase: PSNIH1_03640.
UMP <=> Uridine. UMP + H2O <=> Uridine + Orthophosphate (R00963, EC 3.1.3.5, 3.1.3.-). Catalysed by 5'-nucleotidase: PSNIH1_10200; 5'/3'-nucleotidase: surE; pyrimidine 5'-nucleotidase: PSNIH1_08045; 5'-nucleotidase / UDP-sugar diphosphatase: ushA.
UMP <=> Uracil. UMP + Diphosphate <=> Uracil + 5-Phospho-alpha-D-ribose 1-diphosphate (R00966, EC 2.4.2.9). Catalysed by uracil phosphoribosyltransferase: upp (PSNIH1_01225).
UMP <=> Uridine. UTP + Uridine <=> UDP + UMP (R00967). Catalysed by uridine kinase: PSNIH1_16020.
UMP <=> Uridine. GTP + Uridine <=> GDP + UMP (R00968, EC 2.7.1.48). Catalysed by uridine kinase: PSNIH1_16020.
UMP <=> Uridine. ITP + Uridine <=> IDP + UMP (R00970). Catalysed by uridine kinase: PSNIH1_16020.
UMP <=> Uridine. dGTP + Uridine <=> dGDP + UMP (R01880). Catalysed by uridine kinase: PSNIH1_16020.
UMP <=> Uridine. dTTP + Uridine <=> dTDP + UMP (R02097). Catalysed by uridine kinase: PSNIH1_16020.
UMP <=> Uridine. dCTP + Uridine <=> dCDP + UMP (R02327). Catalysed by uridine kinase: PSNIH1_16020.
UMP <=> Uridine. dUTP + Uridine <=> dUDP + UMP (R02332). Catalysed by uridine kinase: PSNIH1_16020.
UMP <=> Uracil. UMP + H2O <=> Uracil + D-Ribose 5-phosphate (R12955, EC 3.2.2.10). Catalysed by pyrimidine/purine-5'-nucleotide nucleosidase: PSNIH1_02150.
Riboflavin <=> FMN. FMN + H2O <=> Riboflavin + Orthophosphate (R00548, EC 3.1.3.102, 3.1.3.2). Catalysed by 4-phytase / acid phosphatase: PSNIH1_09405; FMN hydrolase / 5-amino-6-(5-phospho-D-ribitylamino)uracil phosphatase: PSNIH1_09995; FMN hydrolase / 5-amino-6-(5-phospho-D-ribitylamino)uracil phosphatase: PSNIH1_06395.
Thiamin diphosphate <=> Thiamin monophosphate. Thiamin diphosphate + H2O <=> Thiamin monophosphate + Orthophosphate (R00615, EC 3.6.1.-). Catalysed by ribosome biogenesis GTPase / thiamine phosphate phosphatase: PSNIH1_04015.
Thiamin diphosphate <=> Thiamin triphosphate. Thiamin diphosphate + ADP <=> Thiamin triphosphate + AMP (R11319, EC 2.7.4.3). Catalysed by adenylate kinase: adk.
Inositol 1-phosphate <=> myo-Inositol. Inositol 1-phosphate + H2O <=> myo-Inositol + Orthophosphate (R01185, EC 3.1.3.25). Catalysed by myo-inositol-1(or 4)-monophosphatase: PSNIH1_01405, PSNIH1_09410, PSNIH1_p01205.
myo-Inositol <=> 2,4,6/3,5-Pentahydroxycyclohexanone. myo-Inositol + NAD+ <=> 2,4,6/3,5-Pentahydroxycyclohexanone + NADH + H+ (R01183, EC 1.1.1.18). Catalysed by myo-inositol 2-dehydrogenase / D-chiro-inositol 1-dehydrogenase: PSNIH1_04765, PSNIH1_p00725.
2,4,6/3,5-Pentahydroxycyclohexanone <=> 3D-3,5/4-Trihydroxycyclohexane-1,2-dione. 2,4,6/3,5-Pentahydroxycyclohexanone <=> 3D-3,5/4-Trihydroxycyclohexane-1,2-dione + H2O (R02782, EC 4.2.1.44). Catalysed by inosose dehydratase: PSNIH1_04760.
3D-3,5/4-Trihydroxycyclohexane-1,2-dione <=> 5-Deoxy-D-glucuronate. 3D-3,5/4-Trihydroxycyclohexane-1,2-dione + H2O <=> 5-Deoxy-D-glucuronate (R08603, EC 3.7.1.22). Catalysed by 3D-(3,5/4)-trihydroxycyclohexane-1,2-dione acylhydrolase (decyclizing): PSNIH1_04770.
5-Deoxy-D-glucuronate <=> 2-Deoxy-5-keto-D-gluconic acid (R08503, EC 5.3.1.30). Catalysed by 5-deoxy-glucuronate isomerase: PSNIH1_04785.
Menaquinone <=> Menaquinol. Menaquinone + H+ + NADH <=> Menaquinol + NAD+ (R02964, EC 1.6.5.2). Catalysed by NAD(P)H dehydrogenase (quinone): PSNIH1_11490.
2-Polyprenyl-6-methoxyphenol <=> 2-Polyprenyl-6-methoxy-1,4-benzoquinone. 2-Polyprenyl-6-methoxyphenol + Oxygen <=> 2-Polyprenyl-6-methoxy-1,4-benzoquinone + H2O (R08773, EC 1.14.13.-). Catalysed by 2-octaprenyl-6-methoxyphenol hydroxylase: PSNIH1_02440.
2-Polyprenyl-6-methoxy-1,4-benzoquinone <=> 2-Polyprenyl-3-methyl-6-methoxy-1,4-benzoquinone. 2-Polyprenyl-6-methoxy-1,4-benzoquinone + S-Adenosyl-L-methionine <=> 2-Polyprenyl-3-methyl-6-methoxy-1,4-benzoquinone + S-Adenosyl-L-homocysteine (R08774). Catalysed by demethylmenaquinone methyltransferase / 2-methoxy-6-polyprenyl-1,4-benzoquinol methylase: ubiE.
2-Polyprenyl-3-methyl-6-methoxy-1,4-benzoquinone <=> 2-Polyprenyl-3-methyl-5-hydroxy-6-methoxy-1,4-benzoquinone. 2-Polyprenyl-3-methyl-6-methoxy-1,4-benzoquinone + Reduced acceptor + Oxygen <=> 2-Polyprenyl-3-methyl-5-hydroxy-6-methoxy-1,4-benzoquinone + Acceptor + H2O (R08775, EC 1.14.13.-). Catalysed by 3-demethoxyubiquinol 3-hydroxylase: ubiF.
Links Ubiquinol and Ubiquinone. 2 Ubiquinol + Oxygen + 4 H+ <=> 2 Ubiquinone + 2 H2O + 4 H+ (R11325, EC 7.1.1.7). Catalysed by cytochrome bd ubiquinol oxidase subunit I: PSNIH1_02705, PSNIH1_10370, PSNIH1_p01995; cytochrome bd ubiquinol oxidase subunit II: PSNIH1_02700, PSNIH1_10375, PSNIH1_p02000.
Links Ubiquinol and Ubiquinone. 2 Ubiquinol + Oxygen + 8 H+ <=> 2 Ubiquinone + 2 H2O + 8 H+ (R11335, EC 7.1.1.3). Catalysed by cytochrome o ubiquinol oxidase subunit II: PSNIH1_09550; cytochrome o ubiquinol oxidase subunit I: PSNIH1_09545.
L-Homocysteine <=> L-Methionine. S-Methyl-L-methionine + L-Homocysteine <=> 2 L-Methionine (R11063, EC 2.1.1.10). Catalysed by homocysteine S-methyltransferase: PSNIH1_01670.
